One subsystem of S27_minglc_871_04-11-2021 (andreas-wagner-uzh/community-assembly-2022), a genome-scale metabolic model of an organism or community that the file does not name: 5 reactions.
The model file names no subsystems; reactions are grouped by the subsystem or pathway that their identifiers have in BiGG, VMH, KEGG or MetaCyc, so a group may be only a fragment of its pathway.

- mal-D <-> H2O + Maleate in the cytosol. (R)-Malate hydro-lyase, no gene assigned.
- Maleate -> fum in the cytosol. Maleate cis-trans-isomerase, no gene assigned.
- NADP + CoA + btal -> NADPH + H+ + btcoa in the cytosol. butanal:NADP+ oxidoreductase (CoA-acylating), no gene assigned.
- (-)-acetoin <-> ACTN in the cytosol. (R)-Acetoin racemase, no gene assigned.
- 4-Hydroxybutyryl-CoA <-> H2O + 3-Butenoyl-CoA in the cytosol. 4-hydroxybutyryl-CoA dehydratase, no gene assigned.

Subsystem: Butanoate metabolism